Fe(II) oxidation in an organism or community that the file does not name
Subsystem of filtered-Reactions.tbl (DriesClose/Validation-PaRMMoSaHN), a genome-scale metabolic model of an organism or community that the file does not name. It holds 13 reactions and 4 genes.

1. quinone reductase, EC 7.1.1.2, 1.6.5.3
   H+ + NADH + Menaquinone 7 -> NAD + mql7  (cytosol)
   Genes: KDHFCO_00385 or KDHFCO_01890

2. NADH:ubiquinone oxidoreductase, EC 7.1.1.2, 1.6.5.3
   H+ + NADH + Q -> NAD + QH2  (cytosol)
   Genes: KDHFCO_01890 or KDHFCO_09010 or KDHFCO_09015

3. NADH dehydrogenase (ubiquinone-8 & 3 protons) (periplasm), EC 7.1.1.2, 1.6.5.3
   5 H+ [cytosol] + NADH [cytosol] + Ubiquinone-8 [cytosol] <-> NAD [cytosol] + 4 H+ [extracellular space] + Ubiquinol-8 [cytosol]
   Genes: KDHFCO_01890

4. dihydronicotinamide adenine dinucleotide-coenzyme Q reductase, EC 7.1.1.2, 1.6.5.3
   H+ + NADH + Ubiquinone-8 -> NAD + Ubiquinol-8  (cytosol)
   Genes: KDHFCO_01890

5. Complex I dehydrogenase, EC 7.1.1.2, 1.6.5.3
   H+ + NADH + Ubiquinone-6 -> NAD + Ubiquinol-6  (cytosol)
   Genes: KDHFCO_01890

6. NADH dehydrogenase (menaquinone-7 & 4 protons), EC 7.1.1.2, 1.6.5.3
   5 H+ [cytosol] + NADH [cytosol] + Menaquinone 7 [cytosol] -> NAD [cytosol] + 4 H+ [extracellular space] + mql7 [cytosol]
   Genes: KDHFCO_01890

7. NADH dehydrogenase (methylmenaquinone-7 & 4 protons), EC 7.1.1.2, 1.6.5.3
   5 H+ [cytosol] + NADH [cytosol] + methylmenaquinone 7 [cytosol] <-> NAD [cytosol] + 4 H+ [extracellular space] + methymenaquinol 7 [cytosol]
   Genes: KDHFCO_01890

8. NADH dehydrogenase (menaquinone-8 & 0 protons), EC 7.1.1.2, 1.6.5.3
   H+ + NADH + Menaquinone 8 -> NAD + Menaquinol 8  (cytosol)
   Genes: KDHFCO_01890

9. NADH dehydrogenase (menaquinone-8 & 3 protons) (periplasm), EC 7.1.1.2, 1.6.5.3
   NAD [cytosol] + 3 H+ [extracellular space] + Menaquinol 8 [cytosol] -> 4 H+ [cytosol] + NADH [cytosol] + Menaquinone 8 [cytosol]
   Genes: KDHFCO_01890

10. NADH dehydrogenase (menaquinone-8 & 2 protons), EC 7.1.1.2, 1.6.5.3
   3 H+ [cytosol] + NADH [cytosol] + Menaquinone 8 [cytosol] -> NAD [cytosol] + 2 H+ [extracellular space] + Menaquinol 8 [cytosol]
   Genes: KDHFCO_01890

11. NADH dehydrogenase (demethylmenaquinone-8 & 3 protons) (periplasm), EC 7.1.1.2, 1.6.5.3
   NAD [cytosol] + 3 H+ [extracellular space] + 2-Demethylmenaquinol 8 [cytosol] -> 4 H+ [cytosol] + NADH [cytosol] + 2-Demethylmenaquinone 8 [cytosol]
   Genes: KDHFCO_01890

12. quinone reductase, EC 7.1.1.2, 1.6.5.3
   H+ + NADH + 2-Demethylmenaquinone 8 -> NAD + 2-Demethylmenaquinol 8  (cytosol)
   Genes: KDHFCO_00385 or KDHFCO_01890

13. NADH dehydrogenase (demethylmenaquinone-8 & 2.8 protons), EC 7.1.1.2, 1.6.5.3
   3.8 H+ [cytosol] + NADH [cytosol] + 2-Demethylmenaquinone 8 [cytosol] -> NAD [cytosol] + 2.8 H+ [extracellular space] + 2-Demethylmenaquinol 8 [cytosol]
   Genes: KDHFCO_01890